One subsystem of Path2Models BMID000000141738, a genome-scale metabolic model of Xanthomonas axonopodis pv. citri (strain 306): 13 reactions and 15 genes.
The model assigns no subsystems; reactions are grouped by the KEGG pathway of their KEGG reaction, so a group may be only a fragment of its pathway. Arrows are two-way because the pipeline did not curate directions.

- H2O + 4-ammoniobutanal + NAD(+) <-> 2 H(+) + NADH(2-) + 4-aminobutanoate in the intracellular. 4-aminobutanal:NAD+ 1-oxidoreductase (EC 1.2.1.-, 1.2.1.19, 1.2.1.3), encoded by XAC0129 or XAC0882 or XAC1808 or XAC4238.
- CoA + 3-oxopropanoate + NAD(+) <-> NADH(2-) + CO(2) + acetyl-CoA(4-) in the intracellular. 3-Oxopropanoate:NAD+ oxidoreductase (decarboxylating, CoA-acetylating) (EC 1.2.1.-, 1.2.1.18, 1.2.1.27), encoded by XAC1312 or MetaCyc_GH55_1312_MONOMER.
- CO(2) + acetyl-CoA(4-) + NADPH <-> CoA + 3-oxopropanoate + NADP(+) in the intracellular. 3-Oxopropanoate:NADP+ oxidoreductase (decarboxylating, CoA-acetylating) (EC 1.2.1.-, 1.2.1.18), encoded by XAC1312.
- 3-oxopropanoate + L-alanine zwitterion <-> beta-alanine zwitterion + pyruvate in the intracellular. L-Alanine:3-oxopropanoate aminotransferase (EC 2.6.1.18), encoded by XAC2489 or MetaCyc_GH55_2489_MONOMER.
- H(+) + diphosphate(3-) + AMP + (R)-pantothenate <-> beta-alanine zwitterion + ATP + (R)-pantoate in the intracellular. (R)-Pantoate:beta-alanine ligase (AMP-forming) (EC 6.3.2.1), encoded by XAC1786 or MetaCyc_GH55_1786_MONOMER.
- H(+) + L-aspartate(1-) <-> CO(2) + beta-alanine zwitterion in the intracellular. L-aspartate 1-carboxy-lyase (beta-alanine-forming) (EC 4.1.1.11, 4.1.1.15), encoded by XAC1787 or MetaCyc_GH55_1787_MONOMER.
- H2O + 3-ammoniopropanal + NAD(+) <-> 2 H(+) + NADH(2-) + beta-alanine zwitterion in the intracellular. 3-aminopropanal:NAD+ oxidoreductase (EC 1.2.1.-, 1.2.1.19, 1.2.1.3, 1.2.1.5, 1.2.1.8), encoded by XAC0129 or XAC0882 or XAC1808 or XAC4238.
- 3-oxopropanoate + L-glutamate <-> beta-alanine zwitterion + 2-oxoglutarate in the intracellular. beta-alanine:2-oxoglutarate aminotransferase (EC 2.6.1.19, 2.6.1.55), encoded by XAC2489.
- 2 H(+) + H2O + N-carbamoyl-beta-alaninate <-> CO(2) + beta-alanine zwitterion + NH4(+) in the intracellular. N-Carbamoyl-beta-alanine amidohydrolase (EC 3.5.1.6), encoded by MetaCyc_GH55_2303_MONOMER.
- H(+) + uracil + NADPH <-> NADP(+) + 5,6-dihydrouracil in the intracellular. 5,6-Dihydrouracil:NADP+ oxidoreductase (EC 1.3.1.1, 1.3.1.2), no gene assigned.
- H2O + 5,6-dihydrouracil <-> H(+) + N-carbamoyl-beta-alaninate in the intracellular. 5,6-Dihydrouracil amidohydrolase (EC 3.5.2.2), no gene assigned.
- H(+) + 5'-S-methyl-5'-thioadenosine + spermine(4+) <-> spermidine(3+) + S-adenosylmethioninaminium in the intracellular. S-adenosylmethioninamine:spermidine 3-aminopropyltransferase (EC 2.5.1.16, 2.5.1.22), encoded by XAC3924.
- H2O + acryloyl-CoA(4-) <-> 3-hydroxypropanoyl-CoA(4-) in the intracellular. 3-Hydroxypropionyl-CoA hydro-lyase (EC 4.2.1.116, 4.2.1.17), encoded by XAC1318.

Genes: XAC0129, XAC0882, XAC1808, XAC4238, XAC3924, XAC1318, XAC1312, MetaCyc_GH55_1312_MONOMER, XAC2489, MetaCyc_GH55_2489_MONOMER, XAC1786, MetaCyc_GH55_1786_MONOMER, XAC1787, MetaCyc_GH55_1787_MONOMER, MetaCyc_GH55_2303_MONOMER

Subsystem: beta-Alanine metabolism